KBase model GCF_000277125.1: Glycerophospholipid metabolism
Organism: Mycobacterium intracellulare ATCC 13950
92 reactions and 19 genes.
The model file names no subsystems; reactions are grouped by the subsystem or pathway that their identifiers have in BiGG, VMH, KEGG or MetaCyc, so a group may be only a fragment of its pathway.

1. Lysophospholipase L1 (2-acylglycerophosphoethanolamine, n-C16:1) (periplasm), EC 3.1.1.5
   H2O + 1-Acyl-sn-glycero-3-phosphoethanolamine hexadec-9-enoyl <-> H+ + Glycerophosphoethanolamine + hexadecenoate  (cytosol)
   Genes: OCU_RS48790 and OCU_RS42170

2. Lysophospholipase L2 (2-acylglycerophosphoethanolamine, n-C12:0), EC 3.1.1.5
   H2O + 2-Acyl-sn-glycero-3-phosphoethanolamine dodecanoyl <-> H+ + Glycerophosphoethanolamine + ddca  (cytosol)
   Genes: OCU_RS48790 and OCU_RS42170

3. Lysophospholipase L1 (2-acylglycerophosphoethanolamine, n-C18:1) (periplasm), EC 3.1.1.5
   H2O + L-2-Lysophosphatidylethanolamine <-> H+ + Glycerophosphoethanolamine + octadecenoate  (cytosol)
   Genes: OCU_RS48790 and OCU_RS42170

4. Lysophospholipase L2 (2-acylglycerophosphoethanolamine, n-C16:0), EC 3.1.1.5
   H2O + 2-Acyl-sn-glycero-3-phosphoethanolamine (n-C16:0) <-> H+ + Palmitate + Glycerophosphoethanolamine  (cytosol)
   Genes: OCU_RS48790 and OCU_RS42170

5. Lysophospholipase L1 (2-acylglycerophosphotidate, n-C16:0) (periplasm), EC 3.1.1.5
   H2O + 1-hexadecanoyl-sn-glycerol 3-phosphate <-> 2 H+ + Glycerol-3-phosphate + Palmitate  (cytosol)
   Genes: OCU_RS48790 and OCU_RS42170

6. Lysophospholipase L2 (2-acylglycerophosphotidate, n-C12:0), EC 3.1.1.5
   H2O + 2-dodecanoyl-sn-glycerol 3-phosphate <-> 2 H+ + Glycerol-3-phosphate + ddca  (cytosol)
   Genes: OCU_RS48790 and OCU_RS42170

7. Lysophospholipase L1 (2-acylglycerophosphotidate, n-C12:0) (periplasm), EC 3.1.1.5
   H2O + 1-dodecanoyl-sn-glycerol 3-phosphate <-> H+ + Glycerol-3-phosphate + ddca  (cytosol)
   Genes: OCU_RS48790 and OCU_RS42170

8. Lysophospholipase L2 (2-acylglycerophosphotidate, n-C18:1), EC 3.1.1.5
   H2O + 2-octadec-11-enoyl-sn-glycerol 3-phosphate <-> 2 H+ + Glycerol-3-phosphate + octadecenoate  (cytosol)
   Genes: OCU_RS48790 and OCU_RS42170

9. Lysophospholipase L1 (2-acylglycerophosphotidate, n-C18:1) (periplasm), EC 3.1.1.5
   H2O + 1-octadec-11-enoyl-sn-glycerol 3-phosphate <-> 2 H+ + Glycerol-3-phosphate + octadecenoate  (cytosol)
   Genes: OCU_RS48790 and OCU_RS42170

10. sn-Glycerol-3-phosphate:NADP+ 2-oxidoreductase, EC 1.1.1.94
   NADP + Glycerol-3-phosphate <-> NADPH + H+ + Glycerone-phosphate  (cytosol)
   Genes: OCU_RS46565 and OCU_RS42725
   KEGG R00844

11. sn-Glycerol-3-phosphate:NAD+ 2-oxidoreductase, EC 1.1.1.8, 1.1.1.94
   NAD + Glycerol-3-phosphate <-> NADH + H+ + Glycerone-phosphate  (cytosol)
   Genes: OCU_RS46565 and OCU_RS42725
   KEGG R00842

12. glycerol-3-phosphate acyltransferase (C18:0), EC 2.3.1.15
   H+ + Glycerol-3-phosphate + Octadecanoyl-ACP -> ACP + 1-octadecanoyl-sn-glycerol 3-phosphate  (cytosol)
   Genes: OCU_RS39820 and OCU_RS33670

13. Lysophospholipase L1 (2-acylglycerophosphotidate, n-C18:0) (periplasm), EC 3.1.1.5
   H2O + 1-octadecanoyl-sn-glycerol 3-phosphate <-> H+ + Glycerol-3-phosphate + ocdca  (cytosol)
   Genes: OCU_RS48790 and OCU_RS42170

14. Phosphatidylglycerol synthase (n-C16:0), EC 2.7.8.5
   Glycerol-3-phosphate + CDP-1,2-dihexadecanoylglycerol <-> CMP + Phosphatidylglycerophosphate dihexadecanoyl  (cytosol)
   Genes: pgsA and OCU_RS38170 and pgsA

15. Phosphatidylglycerol synthase (n-C18:1), EC 2.7.8.5
   Glycerol-3-phosphate + CDP-1,2-dioctadec-11-enoylglycerol <-> CMP + Phosphatidylglycerophosphate dioctadec-11-enoyl  (cytosol)
   Genes: pgsA and OCU_RS38170 and pgsA

16. Lysophospholipase L2 (2-acylglycerophosphotidate, n-C18:0), EC 3.1.1.5
   H2O + 2-octadecanoyl-sn-glycerol 3-phosphate <-> 2 H+ + Glycerol-3-phosphate + ocdca  (cytosol)
   Genes: OCU_RS48790 and OCU_RS42170

17. Lysophospholipase L2 (2-acylglycerophosphotidate, n-C16:1), EC 3.1.1.5
   H2O + 2-hexadec-9-enoyl-sn-glycerol 3-phosphate <-> 2 H+ + Glycerol-3-phosphate + hexadecenoate  (cytosol)
   Genes: OCU_RS48790 and OCU_RS42170

18. glycerol-3-phosphate acyltransferase (C12:0), EC 2.3.1.15
   Glycerol-3-phosphate + Dodecanoyl-ACP -> ACP + 1-dodecanoyl-sn-glycerol 3-phosphate  (cytosol)
   Genes: OCU_RS39820 and OCU_RS33670

19. 1-tetradecanoyl-sn-glycerol 3-phosphate O-acyltransferase (n-C12:0), EC 2.3.1.51
   H+ + Dodecanoyl-ACP + 1-dodecanoyl-sn-glycerol 3-phosphate -> ACP + 1,2-didodecanoyl-sn-glycerol 3-phosphate  (cytosol)
   Genes: OCU_RS26035 and OCU_RS42960 and OCU_RS26040 and OCU_RS33665 and OCU_RS36100 and OCU_RS26045

20. CDP-diacylglycerol synthetase (n-C12:0), EC 2.7.7.41
   CTP + 1,2-didodecanoyl-sn-glycerol 3-phosphate <-> PPi + H+ + CDP-1,2-didodecanoylglycerol  (cytosol)
   Genes: OCU_RS42295

21. Phosphatidylserine syntase (n-C12:0), EC 2.7.8.8
   L-Serine + CDP-1,2-didodecanoylglycerol -> CMP + 2 H+ + phosphatidylserine didodecanoyl  (cytosol)
   Genes: pssA

22. Phosphatidylserine decarboxylase (n-C12:0), EC 4.1.1.65
   2 H+ + phosphatidylserine didodecanoyl <-> CO2 + phosphatidylethanolamine didodecanoyl  (cytosol)
   Genes: OCU_RS47270

23. Phosphatidylglycerol synthase (n-C12:0), EC 2.7.8.5
   Glycerol-3-phosphate + CDP-1,2-didodecanoylglycerol <-> CMP + Phosphatidylglycerophosphate didodecanoyl  (cytosol)
   Genes: pgsA and OCU_RS38170 and pgsA

24. Phosphatidylglycerol synthase (n-C18:0), EC 2.7.8.5
   Glycerol-3-phosphate + CDP-1,2-dioctadecanoylglycerol <-> CMP + Phosphatidylglycerophosphate dioctadecanoyl  (cytosol)
   Genes: pgsA and OCU_RS38170 and pgsA

25. phosphatidylglycerol phosphate phosphatase (n-C18:0), EC 3.1.3.27
   H2O + Phosphatidylglycerophosphate dioctadecanoyl -> Phosphate + H+ + Phosphatidylglycerol dioctadecanoyl  (cytosol)

26. Lysophospholipase L2 (2-acylglycerophosphotidate, n-C16:0), EC 3.1.1.5
   H2O + 2-hexadecanoyl-sn-glycerol 3-phosphate <-> 2 H+ + Glycerol-3-phosphate + Palmitate  (cytosol)
   Genes: OCU_RS48790 and OCU_RS42170

27. glycerol-3-phosphate acyltransferase (C14:0), EC 2.3.1.15
   Glycerol-3-phosphate + Myristoyl-ACP -> ACP + 1-tetradecanoyl-sn-glycerol 3-phosphate  (cytosol)
   Genes: OCU_RS39820 and OCU_RS33670

28. 1-tetradecanoyl-sn-glycerol 3-phosphate O-acyltransferase (n-C14:0), EC 2.3.1.51
   H+ + Myristoyl-ACP + 1-tetradecanoyl-sn-glycerol 3-phosphate -> ACP + 1,2-ditetradecanoyl-sn-glycerol 3-phosphate  (cytosol)
   Genes: OCU_RS26035 and OCU_RS42960 and OCU_RS26040 and OCU_RS33665 and OCU_RS36100 and OCU_RS26045

29. CDP-diacylglycerol synthetase (n-C14:0), EC 2.7.7.41
   CTP + 1,2-ditetradecanoyl-sn-glycerol 3-phosphate <-> PPi + H+ + CDP-1,2-ditetradecanoylglycerol  (cytosol)
   Genes: OCU_RS42295

30. Phosphatidylserine syntase (n-C14:0), EC 2.7.8.8
   L-Serine + CDP-1,2-ditetradecanoylglycerol -> CMP + 2 H+ + phosphatidylserine ditetradecanoyl  (cytosol)
   Genes: pssA

31. Phosphatidylserine decarboxylase (n-C14:0), EC 4.1.1.65
   2 H+ + phosphatidylserine ditetradecanoyl <-> CO2 + phosphatidylethanolamine ditetradecanoyl  (cytosol)
   Genes: OCU_RS47270

32. Phosphatidylglycerol synthase (n-C14:0), EC 2.7.8.5
   Glycerol-3-phosphate + CDP-1,2-ditetradecanoylglycerol <-> CMP + Phosphatidylglycerophosphate ditetradecanoyl  (cytosol)
   Genes: pgsA and OCU_RS38170 and pgsA

33. Lysophospholipase L1 (2-acylglycerophosphotidate, n-C14:0) (periplasm), EC 3.1.1.5
   H2O + 1-tetradecanoyl-sn-glycerol 3-phosphate <-> H+ + Glycerol-3-phosphate + Myristic acid  (cytosol)
   Genes: OCU_RS48790 and OCU_RS42170

34. glycerol-3-phosphate acyltransferase (C18:1), EC 2.3.1.15
   2 H+ + Glycerol-3-phosphate + Octadecenoyl-ACP -> ACP + 1-octadec-11-enoyl-sn-glycerol 3-phosphate  (cytosol)
   Genes: OCU_RS39820 and OCU_RS33670

35. 1-octadec-7-enoyl-sn-glycerol 3-phosphate O-acyltransferase (n-C18:1), EC 2.3.1.51
   H+ + Octadecenoyl-ACP + 1-octadec-11-enoyl-sn-glycerol 3-phosphate -> ACP + 1,2-dioctadec-11-enoyl-sn-glycerol 3-phosphate  (cytosol)
   Genes: OCU_RS26035 and OCU_RS42960 and OCU_RS26040 and OCU_RS33665 and OCU_RS36100 and OCU_RS26045

36. CDP-diacylglycerol synthetase (n-C18:1), EC 2.7.7.41
   CTP + 1,2-dioctadec-11-enoyl-sn-glycerol 3-phosphate <-> PPi + H+ + CDP-1,2-dioctadec-11-enoylglycerol  (cytosol)
   Genes: OCU_RS42295

37. Phosphatidylserine syntase (n-C18:1), EC 2.7.8.8
   L-Serine + CDP-1,2-dioctadec-11-enoylglycerol -> CMP + 2 H+ + phosphatidylserine dioctadec-11-enoyl  (cytosol)
   Genes: pssA

38. Phosphatidylserine decarboxylase (n-C18:1), EC 4.1.1.65
   2 H+ + phosphatidylserine dioctadec-11-enoyl <-> CO2 + phosphatidylethanolamine dioctadec-11-enoyl  (cytosol)
   Genes: OCU_RS47270

39. Phosphatidylglycerol synthase (n-C14:1), EC 2.7.8.5
   Glycerol-3-phosphate + CDP-1,2-ditetradec-7-enoylglycerol <-> CMP + Phosphatidylglycerophosphate ditetradec-7-enoyl  (cytosol)
   Genes: pgsA and OCU_RS38170 and pgsA

40. Lysophospholipase L2 (2-acylglycerophosphotidate, n-C14:0), EC 3.1.1.5
   H2O + 2-tetradecanoyl-sn-glycerol 3-phosphate <-> 2 H+ + Glycerol-3-phosphate + Myristic acid  (cytosol)
   Genes: OCU_RS48790 and OCU_RS42170

41. glycerol-3-phosphate acyltransferase (C14:1), EC 2.3.1.15
   2 H+ + Glycerol-3-phosphate + Tetradecenoyl-ACP -> ACP + 1-tetradec-7-enoyl-sn-glycerol 3-phosphate  (cytosol)
   Genes: OCU_RS39820 and OCU_RS33670

42. Lysophospholipase L1 (2-acylglycerophosphotidate, n-C14:1) (periplasm), EC 3.1.1.5
   H2O + 1-tetradec-7-enoyl-sn-glycerol 3-phosphate -> 2 H+ + Glycerol-3-phosphate + tetradecenoate  (cytosol)
   Genes: OCU_RS48790 and OCU_RS42170

43. glycerol-3-phosphate acyltransferase (C16:1), EC 2.3.1.15
   2 H+ + Glycerol-3-phosphate + Hexadecenoyl-ACP -> ACP + 1-hexadec-9-enoyl-sn-glycerol 3-phosphate  (cytosol)
   Genes: OCU_RS39820 and OCU_RS33670

44. 1-hexadec-7-enoyl-sn-glycerol 3-phosphate O-acyltransferase (n-C16:1), EC 2.3.1.51
   H+ + Hexadecenoyl-ACP + 1-hexadec-9-enoyl-sn-glycerol 3-phosphate -> ACP + 1,2-dihexadec-9-enoyl-sn-glycerol 3-phosphate  (cytosol)
   Genes: OCU_RS26035 and OCU_RS42960 and OCU_RS26040 and OCU_RS33665 and OCU_RS36100 and OCU_RS26045

45. CDP-diacylglycerol synthetase (n-C16:1), EC 2.7.7.41
   CTP + 1,2-dihexadec-9-enoyl-sn-glycerol 3-phosphate <-> PPi + H+ + CDP-1,2-dihexadec-9-enoylglycerol  (cytosol)
   Genes: OCU_RS42295

46. Phosphatidylserine syntase (n-C16:1), EC 2.7.8.8
   L-Serine + CDP-1,2-dihexadec-9-enoylglycerol -> CMP + 2 H+ + phosphatidylserine dihexadec-9-enoyl  (cytosol)
   Genes: pssA

47. Phosphatidylserine decarboxylase (n-C16:1), EC 4.1.1.65
   2 H+ + phosphatidylserine dihexadec-9-enoyl <-> CO2 + phosphatidylethanolamine dihexadec-9enoyl  (cytosol)
   Genes: OCU_RS47270

48. Phosphatidylglycerol synthase (n-C16:1), EC 2.7.8.5
   Glycerol-3-phosphate + CDP-1,2-dihexadec-9-enoylglycerol <-> CMP + Phosphatidylglycerophosphate dihexadec-9-enoyl  (cytosol)
   Genes: pgsA and OCU_RS38170 and pgsA

49. Lysophospholipase L1 (2-acylglycerophosphotidate, n-C16:1) (periplasm), EC 3.1.1.5
   H2O + 1-hexadec-9-enoyl-sn-glycerol 3-phosphate <-> 2 H+ + Glycerol-3-phosphate + hexadecenoate  (cytosol)
   Genes: OCU_RS48790 and OCU_RS42170

50. glycerol-3-phosphate acyltransferase (C16:0), EC 2.3.1.15
   2 H+ + Glycerol-3-phosphate + Palmitoyl-ACP -> ACP + 1-hexadecanoyl-sn-glycerol 3-phosphate  (cytosol)
   Genes: OCU_RS39820 and OCU_RS33670

51. 1-hexadecanoyl-sn-glycerol 3-phosphate O-acyltransferase (n-C16:0), EC 2.3.1.51
   H+ + Palmitoyl-ACP + 1-hexadecanoyl-sn-glycerol 3-phosphate -> ACP + 1,2-dihexadecanoyl-sn-glycerol 3-phosphate  (cytosol)
   Genes: OCU_RS26035 and OCU_RS42960 and OCU_RS26040 and OCU_RS33665 and OCU_RS36100 and OCU_RS26045

52. CDP-diacylglycerol synthetase (n-C16:0), EC 2.7.7.41
   CTP + 1,2-dihexadecanoyl-sn-glycerol 3-phosphate <-> PPi + H+ + CDP-1,2-dihexadecanoylglycerol  (cytosol)
   Genes: OCU_RS42295

53. Phosphatidylserine syntase (n-C16:0), EC 2.7.8.8
   L-Serine + CDP-1,2-dihexadecanoylglycerol -> CMP + 2 H+ + phosphatidylserine dihexadecanoyl  (cytosol)
   Genes: pssA

54. Phosphatidylserine decarboxylase (n-C16:0), EC 4.1.1.65
   2 H+ + phosphatidylserine dihexadecanoyl <-> CO2 + phosphatidylethanolamine dihexadecanoyl  (cytosol)
   Genes: OCU_RS47270

55. CTP:sn-glycerol-3-phosphate cytidylyltransferase, EC 2.7.7.39
   CTP + Glycerol-3-phosphate -> PPi + CDPglycerol  (cytosol)
   KEGG R00856

56. Lysophospholipase L1 (2-acylglycerophosphoglycerol, n-C16:1) (periplasm), EC 3.1.1.5
   H2O + 1-Acyl-sn-glycero-3-phosphoglycerol hexadec-9-enoyl <-> H+ + Glycerophosphoglycerol + hexadecenoate  (cytosol)
   Genes: OCU_RS48790 and OCU_RS42170

57. Glycerophosphodiester phosphodiesterase (Glycerophosphoglycerol), EC 3.1.4.46
   H2O + Glycerophosphoglycerol -> H+ + Glycerol-3-phosphate + Glycerol  (cytosol)
   Genes: OCU_RS25955 and OCU_RS27395

58. Lysophospholipase L2 (2-acylglycerophosphoglycerol, n-C12:0), EC 3.1.1.5
   H2O + 2-Acyl-sn-glycero-3-phosphoglycerol dodecanoyl <-> H+ + ddca + Glycerophosphoglycerol  (cytosol)
   Genes: OCU_RS48790 and OCU_RS42170

59. Lysophospholipase L1 (2-acylglycerophosphoethanolamine, n-C12:0) (periplasm), EC 3.1.1.5
   H2O + 1-Acyl-sn-glycero-3-phosphoethanolamine dodecanoyl <-> H+ + Glycerophosphoethanolamine + ddca  (cytosol)
   Genes: OCU_RS48790 and OCU_RS42170

60. Lysophospholipase L2 (2-acylglycerophosphoethanolamine, n-C18:1), EC 3.1.1.5
   H2O + 2-Acyl-sn-glycero-3-phosphoethanolamine octadec-11-enoyl <-> H+ + Glycerophosphoethanolamine + octadecenoate  (cytosol)
   Genes: OCU_RS48790 and OCU_RS42170

61. Lysophospholipase L2 (2-acylglycerophosphoethanolamine, n-C14:0), EC 3.1.1.5
   H2O + 2-Acyl-sn-glycero-3-phosphoethanolamine tetradecanoyl <-> H+ + Glycerophosphoethanolamine + Myristic acid  (cytosol)
   Genes: OCU_RS48790 and OCU_RS42170

62. Lysophospholipase L2 (2-acylglycerophosphoethanolamine, n-C18:0), EC 3.1.1.5
   H2O + 2-Acyl-sn-glycero-3-phosphoethanolamine (n-C18:0) <-> H+ + Glycerophosphoethanolamine + ocdca  (cytosol)
   Genes: OCU_RS48790 and OCU_RS42170

63. Lysophospholipase L1 (2-acylglycerophosphoethanolamine, n-C14:0) (periplasm), EC 3.1.1.5
   H2O + 1-Acyl-sn-glycero-3-phosphoethanolamine tetradecanoyl <-> H+ + Glycerophosphoethanolamine + Myristic acid  (cytosol)
   Genes: OCU_RS48790 and OCU_RS42170

64. sn-Glycero-3-phosphoethanolamine glycerophosphohydrolase, EC 3.1.4.2, 3.1.4.46
   H2O + Glycerophosphoethanolamine -> H+ + Glycerol-3-phosphate + Aminoethanol  (cytosol)
   Genes: OCU_RS25955 and OCU_RS27395
   KEGG R01470

65. Lysophospholipase L1 (2-acylglycerophosphoethanolamine, n-C16:0) (periplasm), EC 3.1.1.5
   H2O + 1-Acyl-sn-glycero-3-phosphoethanolamine hexadecanoyl <-> H+ + Palmitate + Glycerophosphoethanolamine  (cytosol)
   Genes: OCU_RS48790 and OCU_RS42170

66. Lysophospholipase L1 (2-acylglycerophosphoglycerol, n-C16:0) (periplasm), EC 3.1.1.5
   H2O + 1-Acyl-sn-glycero-3-phosphoglycerol hexadecanoyl <-> H+ + Palmitate + Glycerophosphoglycerol  (cytosol)
   Genes: OCU_RS48790 and OCU_RS42170

67. Lysophospholipase L2 (2-acylglycerophosphoglycerol, n-C16:0), EC 3.1.1.5
   H2O + 2-Acyl-sn-glycero-3-phosphoglycerol hexadecanoyl <-> H+ + Palmitate + Glycerophosphoglycerol  (cytosol)
   Genes: OCU_RS48790 and OCU_RS42170

68. Lysophospholipase L1 (2-acylglycerophosphoglycerol, n-C18:0) (periplasm), EC 3.1.1.5
   H2O + 1-Acyl-sn-glycero-3-phosphoglycerol octadecanoyl <-> H+ + ocdca + Glycerophosphoglycerol  (cytosol)
   Genes: OCU_RS48790 and OCU_RS42170

69. Lysophospholipase L2 (2-acylglycerophosphoglycerol, n-C18:0), EC 3.1.1.5
   H2O + 2-Acyl-sn-glycero-3-phosphoglycerol octadecanoyl <-> H+ + ocdca + Glycerophosphoglycerol  (cytosol)
   Genes: OCU_RS48790 and OCU_RS42170

70. Lysophospholipase L1 (2-acylglycerophosphoglycerol, n-C14:1) (periplasm), EC 3.1.1.5
   H2O + 1-Acyl-sn-glycero-3-phosphoglycerol tetradec-7-enoyl <-> H+ + Glycerophosphoglycerol + tetradecenoate  (cytosol)
   Genes: OCU_RS48790 and OCU_RS42170

71. Lysophospholipase L2 (2-acylglycerophosphoglycerol, n-C14:0), EC 3.1.1.5
   H2O + 2-Acyl-sn-glycero-3-phosphoglycerol tetradecanoyl <-> H+ + Glycerophosphoglycerol + Myristic acid  (cytosol)
   Genes: OCU_RS48790 and OCU_RS42170

72. Lysophospholipase L2 (2-acylglycerophosphoglycerol, n-C18:1), EC 3.1.1.5
   H2O + 2-Acyl-sn-glycero-3-phosphoglycerol octadec-11-enoyl <-> H+ + Glycerophosphoglycerol + octadecenoate  (cytosol)
   Genes: OCU_RS48790 and OCU_RS42170

73. Lysophospholipase L1 (2-acylglycerophosphoglycerol, n-C12:0) (periplasm), EC 3.1.1.5
   H2O + 1-Acyl-sn-glycero-3-phosphoglycerol dodecanoyl <-> H+ + ddca + Glycerophosphoglycerol  (cytosol)
   Genes: OCU_RS48790 and OCU_RS42170

74. Lysophospholipase L1 (2-acylglycerophosphoglycerol, n-C14:0) (periplasm), EC 3.1.1.5
   H2O + 1-Acyl-sn-glycero-3-phosphoglycerol tetradecanoyl <-> H+ + Glycerophosphoglycerol + Myristic acid  (cytosol)
   Genes: OCU_RS48790 and OCU_RS42170

75. Lysophospholipase L1 (2-acylglycerophosphoglycerol, n-C18:1) (periplasm), EC 3.1.1.5
   H2O + 1-Acyl-sn-glycero-3-phosphoglycerol octadec-11-enoyl <-> H+ + Glycerophosphoglycerol + octadecenoate  (cytosol)
   Genes: OCU_RS48790 and OCU_RS42170

76. Lysophospholipase L2 (2-acylglycerophosphoglycerol, n-C16:1), EC 3.1.1.5
   H2O + 2-Acyl-sn-glycero-3-phosphoglycerol hexadec-9-enoyl <-> H+ + Glycerophosphoglycerol + hexadecenoate  (cytosol)
   Genes: OCU_RS48790 and OCU_RS42170

77. Lysophospholipase L2 (2-acylglycerophosphoethanolamine, n-C16:1), EC 3.1.1.5
   H2O + 2-Acyl-sn-glycero-3-phosphoethanolamine hexadec-9-enoyl <-> H+ + Glycerophosphoethanolamine + hexadecenoate  (cytosol)
   Genes: OCU_RS48790 and OCU_RS42170

78. Lysophospholipase L1 (2-acylglycerophosphoethanolamine, n-C14:1) (periplasm), EC 3.1.1.5
   H2O + 1-Acyl-sn-glycero-3-phosphoethanolamine tetradec-7-enoyl <-> H+ + Glycerophosphoethanolamine + tetradecenoate  (cytosol)
   Genes: OCU_RS48790 and OCU_RS42170

79. 1-tetradec-7-enoyl-sn-glycerol 3-phosphate O-acyltransferase (n-C14:1), EC 2.3.1.51
   H+ + Tetradecenoyl-ACP + 1-tetradec-7-enoyl-sn-glycerol 3-phosphate -> ACP + 1,2-ditetradec-7-enoyl-sn-glycerol 3-phosphate  (cytosol)
   Genes: OCU_RS26035 and OCU_RS42960 and OCU_RS26040 and OCU_RS33665 and OCU_RS36100 and OCU_RS26045

80. CDP-diacylglycerol synthetase (n-C14:1), EC 2.7.7.41
   CTP + 1,2-ditetradec-7-enoyl-sn-glycerol 3-phosphate <-> PPi + H+ + CDP-1,2-ditetradec-7-enoylglycerol  (cytosol)
   Genes: OCU_RS42295

81. Phosphatidylserine syntase (n-C14:1), EC 2.7.8.8
   L-Serine + CDP-1,2-ditetradec-7-enoylglycerol -> CMP + 2 H+ + phosphatidylserine ditetradec-7-enoyl  (cytosol)
   Genes: pssA

82. Phosphatidylserine decarboxylase (n-C14:1), EC 4.1.1.65
   2 H+ + phosphatidylserine ditetradec-7-enoyl <-> CO2 + phosphatidylethanolamine ditetradec-7-enoyl  (cytosol)
   Genes: OCU_RS47270

83. 1-octadecanoyl-sn-glycerol 3-phosphate O-acyltransferase (n-C18:0), EC 2.3.1.51
   2 H+ + Octadecanoyl-ACP + 1-octadecanoyl-sn-glycerol 3-phosphate -> ACP + 1,2-dioctadecanoyl-sn-glycerol 3-phosphate  (cytosol)
   Genes: OCU_RS26035 and OCU_RS42960 and OCU_RS26040 and OCU_RS33665 and OCU_RS36100 and OCU_RS26045

84. CDP-diacylglycerol synthetase (n-C18:0), EC 2.7.7.41
   CTP + 1,2-dioctadecanoyl-sn-glycerol 3-phosphate <-> PPi + H+ + CDP-1,2-dioctadecanoylglycerol  (cytosol)
   Genes: OCU_RS42295

85. Phosphatidylserine syntase (n-C18:0), EC 2.7.8.8
   L-Serine + CDP-1,2-dioctadecanoylglycerol -> CMP + 2 H+ + phosphatidylserine dioctadecanoyl  (cytosol)
   Genes: pssA

86. Phosphatidylserine decarboxylase (n-C18:0), EC 4.1.1.65
   2 H+ + phosphatidylserine dioctadecanoyl <-> CO2 + phosphatidylethanolamine dioctadecanoyl  (cytosol)
   Genes: OCU_RS47270

87. diacylglycerol kinase (n-C18:0), EC 2.7.1.107
   ADP + 1,2-dioctadecanoyl-sn-glycerol 3-phosphate -> ATP + 1,2-Diacyl-sn-glycerol dioctadecanoyl  (cytosol)

88. sn-Glycero-3-phosphocholine glycerophosphohydrolase, EC 3.1.4.2, 3.1.4.46
   H2O + Glycerophosphocholine -> H+ + Glycerol-3-phosphate + Choline  (cytosol)
   Genes: OCU_RS25955 and OCU_RS27395
   KEGG R01030

89. Lysophospholipase L2 (2-acylglycerophosphoglycerol, n-C14:1), EC 3.1.1.5
   H2O + 2-Acyl-sn-glycero-3-phosphoglycerol tetradec-7-enoyl -> H+ + Glycerophosphoglycerol + tetradecenoate  (cytosol)
   Genes: OCU_RS48790 and OCU_RS42170

90. Lysophospholipase L2 (2-acylglycerophosphoethanolamine, n-C14:1), EC 3.1.1.5
   H2O + 2-Acyl-sn-glycero-3-phosphoethanolamine tetradec-7-enoyl -> H+ + Glycerophosphoethanolamine + tetradecenoate  (cytosol)
   Genes: OCU_RS48790 and OCU_RS42170

91. Lysophospholipase L1 (2-acylglycerophosphoethanolamine, n-C18:0) (periplasm), EC 3.1.1.5
   H2O + H+ + L-2-Lysophosphatidylethanolamine -> Glycerophosphoethanolamine + ocdca  (cytosol)
   Genes: OCU_RS48790 and OCU_RS42170

92. Lysophospholipase L2 (2-acylglycerophosphotidate, n-C14:1), EC 3.1.1.5
   H2O + 2-tetradec-7-enoyl-sn-glycerol 3-phosphate -> 2 H+ + Glycerol-3-phosphate + tetradecenoate  (cytosol)
   Genes: OCU_RS48790 and OCU_RS42170